Lactobacillus rhamnosus strain P4 (Tjmoutinho/Lactobacillus): Reactions with no subsystem (part 2 of 2)
Organism: Lacticaseibacillus rhamnosus
299 reactions and 221 genes.

154. diacylglycerol kinase (n-C14:1) (rxn08296_c), EC 2.7.1.107
   ATP + 1,2-Diacyl-sn-glycerol ditetradec-7-enoyl <=> ADP + 1,2-ditetradec-7-enoyl-sn-glycerol 3-phosphate  (cytosol)
   Genes: 47715_._330_._peg_._1954

155. CDP-diacylglycerol synthetase (n-C14:1) (rxn08308_c), EC 2.7.7.41
   CTP + 1,2-ditetradec-7-enoyl-sn-glycerol 3-phosphate <=> PPi + H+ + CDP-1,2-ditetradec-7-enoylglycerol  (cytosol)
   Genes: 47715_._330_._peg_._2595

156. O3-acetyl-L-serine:thiosulfate 2-amino-2-carboxyethyltransferase (reducing, L-cysteine-forming) (rxn05733_c), EC 2.5.1.47, 2.5.1.49
   H2S2O3 + O-Acetyl-L-serine + trdrd => Acetate + H+ + Sulfite + L-Cysteine + trdox  (cytosol)
   Genes: 47715_._330_._peg_._44

157. citrate oxaloacetate-lyase (forming acetate from the pro-S carboxymethyl group of citrate) (rxn00265_c), EC 4.1.3.6
   Citrate <=> Acetate + Oxaloacetate  (cytosol)
   Genes: 47715_._330_._peg_._2223 or 47715_._330_._peg_._2224 or 47715_._330_._peg_._2222

158. NADH dehydrogenase (menaquinone-8 & 0 protons) (rxn08971_c), EC 1.6.5.3
   NADH + H+ + Menaquinone 8 => NAD + Menaquinol 8  (cytosol)
   Genes: 47715_._330_._peg_._1886

159. quinone reductase (rxn08976_c), EC 1.6.5.2, 1.6.5.3
   NADH + H+ + 2-Demethylmenaquinone 8 => NAD + 2-Demethylmenaquinol 8  (cytosol)
   Genes: 47715_._330_._peg_._1886

160. rxn02687 (rxn02687_c), EC 1.1.1.379, 1.2.1.-
   NAD + (R)-Mandelate <=> NADH + H+ + Benzoylformate  (cytosol)
   Genes: 47715_._330_._peg_._1443

161. 4-methyl-pentanoyl-ACP:malonyl-[acyl-carrier-protein] C-acyltransferase (decarboxylating) (rxn05413_c), EC 2.3.1.0
   Malonyl-acyl-carrierprotein- + 4-methyl-pentanoyl-ACP => CO2 + ACP + 6-methyl-3-oxo-heptanoyl-ACP  (cytosol)
   Genes: 47715_._330_._peg_._1767 and 47715_._330_._peg_._1772

162. ATP:sedoheptulose 1-phosphotransferase (rxn02703_c), EC 2.7.1.3
   ATP + Volemulose <=> ADP + Sedoheptulose 1-phosphate  (cytosol)
   Genes: 47715_._330_._peg_._1583

163. reduced-riboflavin:NAD+ oxidoreductase (rxn08521_c), EC 1.5.1.30, 1.5.1.41
   NADH + 2 H+ + Riboflavin <=> NAD + Reduced riboflavin  (cytosol)
   Genes: 47715_._330_._peg_._2534

164. 2-Acetolactate carboxy-lyase (rxn02113_c), EC 4.1.1.5
   H+ + ALCTT => CO2 + ACTN  (cytosol)
   Genes: 47715_._330_._peg_._2244

165. NAD kinase (dTTP) (rxn10060_c), EC 2.7.1.23
   NAD + TTP <=> NADP + H+ + dTDP  (cytosol)
   Genes: 47715_._330_._peg_._402

166. methionyl aminopeptidase (rxn12638_c)
   H2O + gly-pro-L => Glycine + L-Proline  (cytosol)
   Genes: 47715_._330_._peg_._1024 or (47715_._330_._peg_._2530 or 47715_._330_._peg_._3036)

167. FACOAL150(anteiso) (rxn05248_c), EC 6.2.1.3
   ATP + CoA + fa4 => PPi + AMP + fa4coa  (cytosol)
   Genes: 47715_._330_._peg_._708

168. lactate oxidation (rxn08792_c), EC 1.1.2.3
   L-Lactate + Ubiquinone-8 => Pyruvate + Ubiquinol-8  (cytosol)
   Genes: 47715_._330_._peg_._1247 or 47715_._330_._peg_._1404 or 47715_._330_._peg_._1933 or 47715_._330_._peg_._74

169. 2-Acetolactate pyruvate-lyase (carboxylating) (rxn02185_c), EC 2.2.1.6
   TPP + ALCTT <=> Pyruvate + 2-Hydroxyethyl-ThPP  (cytosol)
   Genes: 47715_._330_._peg_._2243

170. 6-methyl-heptanoyl-ACP:malonyl-[acyl-carrier-protein] C-acyltransferase (decarboxylating) (rxn05417_c), EC 2.3.1.0
   Malonyl-acyl-carrierprotein- + 6-methyl-heptanoyl-ACP => CO2 + ACP + 8-methyl-3-oxo-nonanoyl-ACP  (cytosol)
   Genes: 47715_._330_._peg_._1767 and 47715_._330_._peg_._1772

171. Citramalyl-CoA hydro-lyase (rxn01804_c), EC 4.2.1.56
   Citramalyl-CoA <=> H2O + Itaconyl-CoA  (cytosol)
   Genes: 47715_._330_._peg_._911

172. isopentadecanoyl-Diacylglycerol kinase (rxn10256_c), EC 2.7.1.107
   ATP + 1,2-Diisopentadecanoyl-sn-glycerol <=> ADP + 1,2-diisopentadecanoyl-sn-glycerol 3-phosphate  (cytosol)
   Genes: 47715_._330_._peg_._1954

173. isopentadecanoyl-phosphatidate cytidylyltransferase (rxn10223_c), EC 2.7.7.41
   CTP + 1,2-diisopentadecanoyl-sn-glycerol 3-phosphate <=> PPi + H+ + CDP-1,2-diisopentadecanoylglycerol  (cytosol)
   Genes: 47715_._330_._peg_._2595

174. Biuret amidohydrolase (rxn03848_c), EC 3.5.1.84
   H2O + H+ + Biuret <=> CO2 + NH3 + Urea  (cytosol)
   Genes: 47715_._330_._peg_._1240

175. D-ribose aldose-ketose-isomerase (rxn00798_c), EC 5.3.1.20
   D-Ribose <=> D-Ribulose  (cytosol)
   Genes: 47715_._330_._peg_._1618

176. diacylglycerol kinase (n-C18:1) (rxn08300_c), EC 2.7.1.107
   ATP + 1,2-Diacyl-sn-glycerol dioctadec-11-enoyl <=> ADP + 1,2-dioctadec-11-enoyl-sn-glycerol 3-phosphate  (cytosol)
   Genes: 47715_._330_._peg_._1954

177. CDP-diacylglycerol synthetase (n-C18:1) (rxn08312_c), EC 2.7.7.41
   CTP + 1,2-dioctadec-11-enoyl-sn-glycerol 3-phosphate <=> PPi + H+ + CDP-1,2-dioctadec-11-enoylglycerol  (cytosol)
   Genes: 47715_._330_._peg_._2595

178. diacylglycerol kinase (n-C16:0) (rxn08297_c), EC 2.7.1.107
   ATP + 1,2-Diacyl-sn-glycerol dihexadecanoyl <=> ADP + 1,2-dihexadecanoyl-sn-glycerol 3-phosphate  (cytosol)
   Genes: 47715_._330_._peg_._1954

179. CDP-diacylglycerol synthetase (n-C16:0) (rxn08309_c), EC 2.7.7.41
   CTP + 1,2-dihexadecanoyl-sn-glycerol 3-phosphate <=> PPi + H+ + CDP-1,2-dihexadecanoylglycerol  (cytosol)
   Genes: 47715_._330_._peg_._2595

180. isopentadecanoyl-lipoteichoic acid synthesis (n=24), unlinked, D-alanine substituted (rxn10322_c)
   24 ATP + 24 D-Alanine + Isopentadecanoyllipoteichoic acid (n=24), linked, unsubstituted => 24 PPi + 24 AMP + 48 H+ + Isopentadecanoyllipoteichoic acid (n=24), linked, D-alanine substituted  (cytosol)
   Genes: 47715_._330_._peg_._252

181. Undecaprenyl-diphospho-N-acetylmuramoyl-(N-acetylglucosamine)- (rxn03406_c), EC 6.3.1.2
   ATP + NH3 + Undecaprenyl-diphospho-N-acetylmuramoyl-(N-acetylglucosamine)-L-alanyl-D-glutamyl-L-lysyl-D-alanyl-D-alanine => ADP + Phosphate + H+ + Undecaprenyl-diphospho-N-acetylmuramoyl-(N-acetylglucosamine)-L-alanyl-D-glutaminyl-L-lysyl-D-alanyl-D-alanine  (cytosol)
   Genes: 47715_._330_._peg_._2520

182. guanylate kinase (GMP:dATP) (rxn09562_c)
   H+ + dATP + GMP <=> GDP + dADP  (cytosol)
   Genes: 47715_._330_._peg_._2543

183. rxn03282 (rxn03282_c), EC 1.1.1.1
   NAD + 5beta-Cholestane-3alpha,7alpha,26-triol <=> NADH + H+ + 3alpha,7alpha-Dihydroxy-5beta-cholestan-26-al  (cytosol)
   Genes: 47715_._330_._peg_._227 or 47715_._330_._peg_._937

184. Isomaltose 6-alpha-D-glucanohydrolase (rxn01259_c), EC 3.2.1.10
   H2O + Brachiose => 2 D-Glucose  (cytosol)
   Genes: 47715_._330_._peg_._2959 or 47715_._330_._peg_._940

185. RNA transcription (rxn13784_c)
   => RNA transcription  (cytosol)
   Genes: 47715_._330_._peg_._1346 and 47715_._330_._peg_._1385 and 47715_._330_._peg_._1386 and 47715_._330_._peg_._2566 and 47715_._330_._peg_._2600 and 47715_._330_._peg_._2879 and 47715_._330_._peg_._2880 and 47715_._330_._peg_._546 and 47715_._330_._peg_._635

186. N-Methylhexanamide amidohydrolase (rxn02584_c), EC 3.5.1.39
   H2O + N-Methylhexanamide <=> Methanamine + Hexanoate  (cytosol)
   Genes: 47715_._330_._peg_._2793

187. ATP:[protein]-L-tyrosine O-phosphotransferase (receptor-type) (rxn06181_c), EC 2.7.10.1, 2.7.10.2, 2.7.12.1
   ATP + Protein tyrosine <=> ADP + Protein tyrosine phosphate  (cytosol)
   Genes: 47715_._330_._peg_._968

188. alpha-D-Hexose 1-phosphate 1,6-phosphomutase (rxn02379_c), EC 5.4.2.2
   alpha-D-Hexose 1-phosphate <=> alpha-D-Hexose 6-phosphate  (cytosol)
   Genes: 47715_._330_._peg_._2729

189. isotetradecanoyl-lipoteichoic acid synthesis (n=24), unlinked, D-alanine substituted (rxn10321_c)
   24 ATP + 24 D-Alanine + Isotetradecanoyllipoteichoic acid (n=24), linked, unsubstituted => 24 PPi + 24 AMP + 48 H+ + Isotetradecanoyllipoteichoic acid (n=24), linked, D-alanine substituted  (cytosol)
   Genes: 47715_._330_._peg_._252

190. aminopeptidase (rxn12643_c), EC 3.4.13.18
   H2O + Ala-Leu => L-Alanine + L-Leucine  (cytosol)
   Genes: 47715_._330_._peg_._1024 or (47715_._330_._peg_._2530 or 47715_._330_._peg_._3036)

191. Secondary_alcohol:NAD+ oxidoreductase (rxn05872_c), EC 1.1.1.1
   NAD + Secondary alcohol <=> NADH + H+ + Ketone  (cytosol)
   Genes: 47715_._330_._peg_._227 or 47715_._330_._peg_._937

192. myristoyl-lipoteichoic acid synthesis (n=24), linked, glucose substituted (rxn10299_c), EC 2.4.1.52
   24 UDP-glucose + Myristoyllipoteichoic acid (n=24), linked, unsubstituted <=> 24 UDP + Myristoyllipoteichoic acid (n=24), linked, glucose substituted  (cytosol)
   Genes: 47715_._330_._peg_._1688 or 47715_._330_._peg_._3039 or 47715_._330_._peg_._3040 or 47715_._330_._peg_._3121 or 47715_._330_._peg_._3122

193. FACOAL170(anteiso) (rxn05251_c), EC 6.2.1.3
   ATP + CoA + fa12 => PPi + AMP + fa12coa  (cytosol)
   Genes: 47715_._330_._peg_._708

194. Protein biosynthesis (rxn13782_c)
   => Protein biosynthesis  (cytosol)
   Genes: (47715_._330_._peg_._1359 or 47715_._330_._peg_._395 or 47715_._330_._peg_._689) and (47715_._330_._peg_._2235 or 47715_._330_._peg_._3104) and 47715_._330_._peg_._1175 and 47715_._330_._peg_._1182 and 47715_._330_._peg_._1214 and 47715_._330_._peg_._1261 and 47715_._330_._peg_._1262 and 47715_._330_._peg_._1298 and 47715_._330_._peg_._1330 and 47715_._330_._peg_._1331 and 47715_._330_._peg_._1345 and 47715_._330_._peg_._1347 and 47715_._330_._peg_._1348 and 47715_._330_._peg_._1349 and 47715_._330_._peg_._1353 and 47715_._330_._peg_._1354 and 47715_._330_._peg_._1355 and 47715_._330_._peg_._1356 and 47715_._330_._peg_._1357 and 47715_._330_._peg_._1358 and 47715_._330_._peg_._1360 and 47715_._330_._peg_._1361 and 47715_._330_._peg_._1362 and 47715_._330_._peg_._1363 and 47715_._330_._peg_._1364 and 47715_._330_._peg_._1365 and 47715_._330_._peg_._1366 and 47715_._330_._peg_._1367 and 47715_._330_._peg_._1368 and 47715_._330_._peg_._1369 and 47715_._330_._peg_._1370 and 47715_._330_._peg_._1371 and 47715_._330_._peg_._1372 and 47715_._330_._peg_._1373 and 47715_._330_._peg_._1380 and 47715_._330_._peg_._1381 and 47715_._330_._peg_._1389 and 47715_._330_._peg_._1396 and 47715_._330_._peg_._1426 and 47715_._330_._peg_._1451 and 47715_._330_._peg_._1474 and 47715_._330_._peg_._1552 and 47715_._330_._peg_._1926 and 47715_._330_._peg_._1958 and 47715_._330_._peg_._1963 and 47715_._330_._peg_._1964 and 47715_._330_._peg_._2110 and 47715_._330_._peg_._2251 and 47715_._330_._peg_._2354 and 47715_._330_._peg_._238 and 47715_._330_._peg_._2470 and 47715_._330_._peg_._2471 and 47715_._330_._peg_._2500 and 47715_._330_._peg_._2501 and 47715_._330_._peg_._2527 and 47715_._330_._peg_._2529 and 47715_._330_._peg_._2547 and 47715_._330_._peg_._2554 and 47715_._330_._peg_._2574 and 47715_._330_._peg_._2578 and 47715_._330_._peg_._2589 and 47715_._330_._peg_._2653 and 47715_._330_._peg_._2654 and 47715_._330_._peg_._2655 and 47715_._330_._peg_._3071 and 47715_._330_._peg_._3077 and 47715_._330_._peg_._3118 and 47715_._330_._peg_._420 and 47715_._330_._peg_._550 and 47715_._330_._peg_._565 and 47715_._330_._peg_._567 and 47715_._330_._peg_._614 and 47715_._330_._peg_._637 and 47715_._330_._peg_._638 and 47715_._330_._peg_._797

195. D-Mannitol-1-phosphate:NAD+ 5-oxidoreductase (rxn00546_c), EC 1.1.1.17
   NAD + D-mannitol-1-phosphate <=> NADH + H+ + D-fructose-6-phosphate  (cytosol)
   Genes: 47715_._330_._peg_._509 or 47715_._330_._peg_._509

196. ITP:D-fructose-6-phosphate 1-phosphotransferase (rxn00557_c), EC 2.7.1.11
   ITP + D-fructose-6-phosphate <=> H+ + IDP + D-fructose-1,6-bisphosphate  (cytosol)
   Genes: 47715_._330_._peg_._1141

197. UTP:D-fructose-6-phosphate 1-phosphotransferase (rxn00556_c), EC 2.7.1.11
   UTP + D-fructose-6-phosphate <=> UDP + H+ + D-fructose-1,6-bisphosphate  (cytosol)
   Genes: 47715_._330_._peg_._1141

198. ADP:D-fructose-6-phosphate 1-phosphotransferase (rxn04043_c), EC 2.7.1.146
   ADP + D-fructose-6-phosphate <=> AMP + 2 H+ + D-fructose-1,6-bisphosphate  (cytosol)
   Genes: 47715_._330_._peg_._3006

199. CTP:D-fructose-6-phosphate 1-phosphotransferase (rxn00554_c), EC 2.7.1.11
   CTP + D-fructose-6-phosphate <=> H+ + CDP + D-fructose-1,6-bisphosphate  (cytosol)
   Genes: 47715_._330_._peg_._1141

200. D-mannose-6-phosphate aldose-ketose-isomerase (rxn00559_c), EC 5.3.1.8
   D-mannose-6-phosphate <=> D-fructose-6-phosphate  (cytosol)
   Genes: 47715_._330_._peg_._1673

201. D-glucose-6-phosphate aldose-ketose-isomerase (rxn00558_c), EC 5.3.1.9
   D-glucose-6-phosphate <=> D-fructose-6-phosphate  (cytosol)
   Genes: 47715_._330_._peg_._1060

202. 12-methyl-tridecanoyl-ACP:malonyl-[acyl-carrier-protein] C-acyltransferase (decarboxylating) (rxn05429_c), EC 2.3.1.0
   Malonyl-acyl-carrierprotein- + 12-methyl-tridecanoyl-ACP => CO2 + ACP + 14-methyl-3-oxo-pentadecanoyl-ACP  (cytosol)
   Genes: 47715_._330_._peg_._1767 and 47715_._330_._peg_._1772

203. isohexadecanoyl-Diacylglycerol kinase (rxn10258_c), EC 2.7.1.107
   ATP + 1,2-Diisohexadecanoyl-sn-glycerol <=> ADP + 1,2-diisohexadecanoyl-sn-glycerol 3-phosphate  (cytosol)
   Genes: 47715_._330_._peg_._1954

204. isohexadecanoyl-phosphatidate cytidylyltransferase (rxn10225_c), EC 2.7.7.41
   CTP + 1,2-diisohexadecanoyl-sn-glycerol 3-phosphate <=> PPi + H+ + CDP-1,2-diisohexadecanoylglycerol  (cytosol)
   Genes: 47715_._330_._peg_._2595

205. palmitoyl-lipoteichoic acid synthesis (n=24), unlinked, D-alanine substituted (rxn10316_c)
   24 ATP + 24 D-Alanine + Palmitoyllipoteichoic acid (n=24), linked, unsubstituted => 24 PPi + 24 AMP + 48 H+ + Palmitoyllipoteichoic acid (n=24), linked, D-alanine substituted  (cytosol)
   Genes: 47715_._330_._peg_._252

206. isohexadecanoyl-lipoteichoic acid synthesis (n=24), unlinked, D-alanine substituted (rxn10324_c)
   24 ATP + 24 D-Alanine + Isohexadecanoyllipoteichoic acid (n=24), linked, unsubstituted => 24 PPi + 24 AMP + 48 H+ + Isohexadecanoyllipoteichoic acid (n=24), linked, D-alanine substituted  (cytosol)
   Genes: 47715_._330_._peg_._252

207. Sepiapterin aminohydrolase (rxn02131_c), EC 3.5.4.24
   H2O + H+ + Sepiapterin <=> NH3 + Xanthopterin-B2  (cytosol)
   Genes: 47715_._330_._peg_._1600

208. fatty-acid--CoA ligase (hexadecenoate), peroxisomal (rxn09450_c)
   ATP + CoA + hexadecenoate => PPi + AMP + Hexadecenoyl-CoA  (cytosol)
   Genes: 47715_._330_._peg_._708

209. Maltodextrin glucosidase (dextrin) (rxn09989_c)
   5 H2O + Dextrin => 6 D-Glucose  (cytosol)
   Genes: 47715_._330_._peg_._2959 or 47715_._330_._peg_._940

210. anteisopentadecanoyl-lipoteichoic acid synthesis (n=24), linked, glucose substituted (rxn10305_c), EC 2.4.1.52
   24 UDP-glucose + Anteisopentadecanoyllipoteichoic acid (n=24), linked, unsubstituted <=> 24 UDP + Anteisopentadecanoyllipoteichoic acid (n=24), linked, glucose substituted  (cytosol)
   Genes: 47715_._330_._peg_._1688 or 47715_._330_._peg_._3039 or 47715_._330_._peg_._3040 or 47715_._330_._peg_._3121 or 47715_._330_._peg_._3122

211. UDPglucosamine 4-epimerase (rxn02737_c), EC 5.1.3.16
   UDP-glucosamine <=> UDP-galactosamine  (cytosol)
   Genes: 47715_._330_._peg_._118 or 47715_._330_._peg_._1285

212. Arbutin 6-phosphate glucohydrolase (rxn08025_c), EC 3.2.1.86
   H2O + Arbutin-6P <=> D-glucose-6-phosphate + Quinol  (cytosol)
   Genes: 47715_._330_._peg_._1033 or 47715_._330_._peg_._1837 or 47715_._330_._peg_._854 or 47715_._330_._peg_._919

213. 6-phospho-beta-glucosidase (rxn09992_c)
   H2O + Salicin-6P => D-glucose-6-phosphate + Saligenin  (cytosol)
   Genes: 47715_._330_._peg_._1033 or 47715_._330_._peg_._1837 or 47715_._330_._peg_._854 or 47715_._330_._peg_._919

214. ATP:erythritol 4-phosphotransferase (rxn01754_c), EC 2.7.1.27
   ATP + Phycite <=> ADP + D-Erythritol 4-phosphate  (cytosol)
   Genes: 47715_._330_._peg_._108 or 47715_._330_._peg_._2390

215. 3-Oxooctodecanoyl-ACP:malonyl-[acyl-carrier-protein] C-acyltransferase (decarboxylating) (rxn05460_c), EC 2.3.1.0
   hexadecanoyl-acp + Malonyl-acyl-carrierprotein- => CO2 + ACP + 3-Oxooctodecanoyl-ACP  (cytosol)
   Genes: 47715_._330_._peg_._1767 and 47715_._330_._peg_._1772

216. rxn04132 (rxn04132_c)
   H2O + 5-Hydroxyisourate => CO2 + H+ + (R)-Allantoin  (cytosol)

217. L-Lactate dehydrogenase (menaquinone) (rxn08793_c), EC 1.1.2.3
   L-Lactate + Menaquinone 8 => Pyruvate + Menaquinol 8  (cytosol)
   Genes: 47715_._330_._peg_._1247 or 47715_._330_._peg_._1404 or 47715_._330_._peg_._1933 or 47715_._330_._peg_._74

218. ATP:viomycin O-phosphotransferase (rxn02576_c), EC 2.7.1.103
   ATP + Viomycin <=> ADP + H+ + O-Phosphoviomycin  (cytosol)
   Genes: 47715_._330_._peg_._1954

219. anteisopentadecanoyl-Diacylglycerol kinase (rxn10257_c), EC 2.7.1.107
   ATP + 1,2-Dianteisopentadecanoyl-sn-glycerol <=> ADP + 1,2-dianteisopentadecanoyl-sn-glycerol 3-phosphate  (cytosol)
   Genes: 47715_._330_._peg_._1954

220. anteisopentadecanoyl-phosphatidate cytidylyltransferase (rxn10224_c), EC 2.7.7.41
   CTP + 1,2-dianteisopentadecanoyl-sn-glycerol 3-phosphate <=> PPi + H+ + CDP-1,2-dianteisopentadecanoylglycerol  (cytosol)
   Genes: 47715_._330_._peg_._2595

221. anteisopentadecanoyl-lipoteichoic acid synthesis (n=24), unlinked, D-alanine substituted (rxn10323_c)
   24 ATP + 24 D-Alanine + Anteisopentadecanoyllipoteichoic acid (n=24), linked, unsubstituted => 24 PPi + 24 AMP + 47 H+ + Anteisopentadecanoyllipoteichoic acid (n=24), linked, D-alanine substituted  (cytosol)
   Genes: 47715_._330_._peg_._252

222. ATP:protein-L-histidine N(pi)-phosphotransferase (rxn06197_c), EC 2.7.13.1
   ATP + Protein histidine <=> ADP + H+ + Protein N-pros-phosphohistidine  (cytosol)
   Genes: 47715_._330_._peg_._1829 or 47715_._330_._peg_._884

223. FACOAL140(ISO) (rxn05247_c), EC 6.2.1.3
   ATP + CoA + fa1 => PPi + AMP + fa1coa  (cytosol)
   Genes: 47715_._330_._peg_._708

224. isotetradecanoyl-lipoteichoic acid synthesis (n=24), linked, glucose substituted (rxn10303_c), EC 2.4.1.52
   24 UDP-glucose + Isotetradecanoyllipoteichoic acid (n=24), linked, unsubstituted <=> 24 UDP + Isotetradecanoyllipoteichoic acid (n=24), linked, glucose substituted  (cytosol)
   Genes: 47715_._330_._peg_._1688 or 47715_._330_._peg_._3039 or 47715_._330_._peg_._3040 or 47715_._330_._peg_._3121 or 47715_._330_._peg_._3122

225. rxn06750 (rxn06750_c), EC 2.4.99.8
   CMP-N-acetylneuraminate + GM2 <=> CMP + H+ + GD2  (cytosol)
   Genes: 47715_._330_._peg_._2537

226. PPTT (rxn03892_c), EC 2.5.1.-, 2.5.1.33
   Isopentenyldiphosphate + pendp => PPi + H+ + all-trans-Hexaprenyl diphosphate  (cytosol)
   Genes: (47715_._330_._peg_._1828 or 47715_._330_._peg_._3093) or 47715_._330_._peg_._3094

227. trans-hexaprenyltranstransferase (rxn03891_c), EC 2.5.1.-, 2.5.1.30
   Isopentenyldiphosphate + all-trans-Hexaprenyl diphosphate => PPi + H+ + all-trans-Heptaprenyl diphosphate  (cytosol)
   Genes: (47715_._330_._peg_._1828 or 47715_._330_._peg_._3093) and 47715_._330_._peg_._3094

228. rxn12008 (rxn12008_c), EC 2.5.1.-
   Isopentenyldiphosphate + all-trans-Heptaprenyl diphosphate => PPi + H+ + Farnesylfarnesylgeraniol  (cytosol)

229. [Protein]-L-serine epimerase (rxn06870_c), EC 5.1.1.16
   Protein serine <=> [Protein]-D-serine  (cytosol)
   Genes: 47715_._330_._peg_._254

230. FACOAL170(ISO) (rxn05252_c), EC 6.2.1.3
   ATP + CoA + fa11 => PPi + AMP + fa11coa  (cytosol)
   Genes: 47715_._330_._peg_._708

231. CMP-N-acetylneuraminate:alpha-N-acetylneuraminyl-2,3-beta-D-galactoside alpha-2,8-N-acetylneuraminyltransferase (rxn06728_c), EC 2.4.99.8
   CMP-N-acetylneuraminate + alpha-N-Acetylneuraminyl-2,3-beta-D-galactosyl-R <=> CMP + H+ + alpha-N-Acetylneuraminyl-2,8-alpha-N-acetylneuraminyl-2,3-beta-D- galactosyl-R  (cytosol)
   Genes: 47715_._330_._peg_._2537

232. S-Methyl-3-phospho-1-thio-D-glycerate phosphohydrolase (rxn03002_c), EC 3.1.3.14
   H2O + S-Methyl-3-phospho-1-thio-D-glycerate <=> Phosphate + H+ + S-Methyl-1-thio-D-glycerate  (cytosol)
   Genes: 47715_._330_._peg_._207

233. isohexadecanoyl-lipoteichoic acid synthesis (n=24), linked, glucose substituted (rxn10306_c), EC 2.4.1.52
   24 UDP-glucose + Isohexadecanoyllipoteichoic acid (n=24), linked, unsubstituted <=> 24 UDP + Isohexadecanoyllipoteichoic acid (n=24), linked, glucose substituted  (cytosol)
   Genes: 47715_._330_._peg_._1688 or 47715_._330_._peg_._3039 or 47715_._330_._peg_._3040 or 47715_._330_._peg_._3121 or 47715_._330_._peg_._3122

234. Lysolecithin 2,3-acylmutase (rxn02391_c), EC 5.4.1.1
   3-Lysolecithin <=> 2-Lysolecithin  (cytosol)
   Genes: 47715_._330_._peg_._2694 or 47715_._330_._peg_._2761

235. FACOAL150(ISO) (rxn05249_c), EC 6.2.1.3
   ATP + CoA + fa3 => PPi + AMP + fa3coa  (cytosol)
   Genes: 47715_._330_._peg_._708

236. CoA,glutathione:NADP+ oxidoreductase (disulfide-forming) (rxn03980_c), EC 1.8.1.10
   NADP + CoA + GSH <=> NADPH + CoA-glutathione  (cytosol)
   Genes: 47715_._330_._peg_._867

237. Dihydrolipoamide:NAD+ oxidoreductase (rxn01241_c), EC 1.8.1.4
   NAD + Dihydrolipoamide <=> NADH + H+ + Lipoamide  (cytosol)
   Genes: 47715_._330_._peg_._1246

238. 2-oxoglutarate:[dihydrolipoyllysine-residue succinyltransferase]-lipoyllysine 2-oxidoreductase (decarboxylating, acceptor-succinylating) (rxn01243_c), EC 1.2.4.2
   2-Oxoglutarate + H+ + Lipoamide <=> CO2 + S-Succinyldihydrolipoamide  (cytosol)
   Genes: 47715_._330_._peg_._12

239. diacylglycerol kinase (n-C12:0) (rxn08294_c), EC 2.7.1.107
   ATP + 1,2-Diacyl-sn-glycerol didodecanoyl <=> ADP + 1,2-didodecanoyl-sn-glycerol 3-phosphate  (cytosol)
   Genes: 47715_._330_._peg_._1954

240. CDP-diacylglycerol synthetase (n-C12:0) (rxn08306_c), EC 2.7.7.41
   CTP + 1,2-didodecanoyl-sn-glycerol 3-phosphate <=> PPi + H+ + CDP-1,2-didodecanoylglycerol  (cytosol)
   Genes: 47715_._330_._peg_._2595

241. 6-phospho-beta-D-glucosyl-(1->4)-D-glucose 6-phosphoglucohydrolase (rxn00608_c), EC 3.2.1.86
   H2O + cellobiose 6-phoshate => D-Glucose + D-glucose-6-phosphate  (cytosol)
   Genes: (47715_._330_._peg_._1033 or 47715_._330_._peg_._1837 or 47715_._330_._peg_._854 or 47715_._330_._peg_._919) or (47715_._330_._peg_._1033 or 47715_._330_._peg_._1837 or 47715_._330_._peg_._854 or 47715_._330_._peg_._919)

242. Undecaprenyl-diphospho-N-acetylmuramoyl-(N-acetylglucosamine)- (rxn03409_c), EC 6.3.1.2
   ATP + NH3 + Undecaprenyl-diphospho-N-acetylmuramoyl--N-acetylglucosamine-L-ala-D-glu-meso-2-6-diaminopimeloyl-D-ala-D-ala => ADP + Phosphate + H+ + Undecaprenyl-diphospho-N-acetylmuramoyl-(N-acetylglucosamine)-L-alanyl-D-glutaminyl-meso-2,6-diaminopimeloyl-D-alanyl-D-alanine  (cytosol)
   Genes: 47715_._330_._peg_._2520

243. rxn03931 (rxn03931_c), EC 3.7.1.-
   H2O + DKDI => H+ + DKH  (cytosol)
   Genes: 47715_._330_._peg_._322

244. ATP:5-dehydro-2-deoxy-D-gluconate 6-phosphotransferase (rxn03932_c)
   ATP + DKH <=> ADP + H+ + DKHP  (cytosol)
   Genes: 47715_._330_._peg_._323 and 47715_._330_._peg_._324

245. adenylate kinase (Inorganic triphosphate) (rxn10052_c)
   AMP + Triphosphate <=> ADP + PPi  (cytosol)
   Genes: 47715_._330_._peg_._1351

246. rxn04133 (rxn04133_c)
   H2O + 5-Hydroxyisourate => CO2 + H+ + Allantoin  (cytosol)

247. 11-Deoxycorticosterone ketol-isomerase (rxn02907_c), EC 5.3.1.21
   DOC <=> 20-Hydroxy-3-oxopregn-4-en-21-al  (cytosol)
   Genes: 47715_._330_._peg_._930

248. Acetamide amidohydrolase (rxn00231_c), EC 3.5.1.4
   H2O + Acetamide => NH3 + Acetate  (cytosol)
   Genes: 47715_._330_._peg_._527

249. 8-methyl-nonanoyl-ACP:malonyl-[acyl-carrier-protein] C-acyltransferase (decarboxylating) (rxn05421_c), EC 2.3.1.0
   Malonyl-acyl-carrierprotein- + 8-methyl-nonanoyl-ACP => CO2 + ACP + 10-methyl-3-oxo-undecanoyl-ACP  (cytosol)
   Genes: 47715_._330_._peg_._1767 and 47715_._330_._peg_._1772

250. hydrogen peroxide reductase (thioredoxin) (rxn09296_c), EC 1.11.1.-
   H2O2 + trdrd => 2 H2O + trdox  (cytosol)
   Genes: Thioredoxin or Thioredoxin

251. Cystathionine L-homocysteine-lyase (deaminating) (rxn00950_c), EC 4.4.1.8
   H2O + Cystathionine => NH3 + Pyruvate + Homocysteine  (cytosol)
   Genes: 47715_._330_._peg_._411

252. isotetradecanoyl-Diacylglycerol kinase (rxn10255_c), EC 2.7.1.107
   ATP + 1,2-Diisotetradecanoyl-sn-glycerol <=> ADP + 1,2-diisotetradecanoyl-sn-glycerol 3-phosphate  (cytosol)
   Genes: 47715_._330_._peg_._1954

253. isotetradecanoyl-phosphatidate cytidylyltransferase (rxn10222_c), EC 2.7.7.41
   CTP + 1,2-diisotetradecanoyl-sn-glycerol 3-phosphate <=> PPi + H+ + CDP-1,2-diisotetradecanoylglycerol  (cytosol)
   Genes: 47715_._330_._peg_._2595

254. S-Alkyl-L-cysteine S-oxide alkyl-sulfenate-lyase (rxn06517_c), EC 4.4.1.4
   S-Alkyl-L-cysteine S-oxide <=> Dehydroalanine + Alkyl sulfenate  (cytosol)
   Genes: 47715_._330_._peg_._411

255. fatty-acid--CoA ligase (octadecenoate) (rxn09448_c)
   ATP + CoA + octadecenoate => PPi + AMP + Octadecenoyl-CoA  (cytosol)
   Genes: 47715_._330_._peg_._708

256. diacylglycerol kinase (n-C14:0) (rxn08295_c), EC 2.7.1.107
   ATP + 1,2-Diacyl-sn-glycerol ditetradecanoyl <=> ADP + 1,2-ditetradecanoyl-sn-glycerol 3-phosphate  (cytosol)
   Genes: 47715_._330_._peg_._1954

257. CDP-diacylglycerol synthetase (n-C14:0) (rxn08307_c), EC 2.7.7.41
   CTP + 1,2-ditetradecanoyl-sn-glycerol 3-phosphate <=> PPi + H+ + CDP-1,2-ditetradecanoylglycerol  (cytosol)
   Genes: 47715_._330_._peg_._2595

258. 2-dehydropantoate formaldehyde-lyase (3-methyl-2-oxobutanoate-forming) (rxn00905_c), EC 2.1.2.11, 4.1.2.12
   2-Dehydropantoate <=> Formaldehyde + 3-Methyl-2-oxobutanoate  (cytosol)
   Genes: 47715_._330_._peg_._2334

259. formaldehyde:NAD+ oxidoreductase (mycothiol-formylating) (rxn03618_c), EC 1.2.1.-, 1.2.1.66
   NAD + Formaldehyde + Mycothiol <=> NADH + H+ + S-Formylmycothiol  (cytosol)
   Genes: 47715_._330_._peg_._1443

260. 10-methyl-undecanoyl-ACP:malonyl-[acyl-carrier-protein] C-acyltransferase (decarboxylating) (rxn05425_c), EC 2.3.1.0
   Malonyl-acyl-carrierprotein- + 10-methyl-undecanoyl-ACP => CO2 + ACP + 12-methyl-3-oxo-tridecanoyl-ACP  (cytosol)
   Genes: 47715_._330_._peg_._1767 and 47715_._330_._peg_._1772

261. diacylglycerol kinase (n-C16:1) (rxn08298_c), EC 2.7.1.107
   ATP + 1,2-Diacyl-sn-glycerol dihexadec-9-enoyl <=> ADP + 1,2-dihexadec-9-enoyl-sn-glycerol 3-phosphate  (cytosol)
   Genes: 47715_._330_._peg_._1954

262. CDP-diacylglycerol synthetase (n-C16:1) (rxn08310_c), EC 2.7.7.41
   CTP + 1,2-dihexadec-9-enoyl-sn-glycerol 3-phosphate <=> PPi + H+ + CDP-1,2-dihexadec-9-enoylglycerol  (cytosol)
   Genes: 47715_._330_._peg_._2595

263. stearoyl-UDP-glucosyltransferase (monoglucosyl) (rxn10282_c)
   UDP-glucose + 1,2-Diacyl-sn-glycerol dioctadecanoyl => UDP + Monoglucosyl-1,2 distearoylglycerol  (cytosol)

264. stearoyl-UDP-glucosyltransferase (diglucosyl) (rxn10273_c)
   UDP-glucose + Monoglucosyl-1,2 distearoylglycerol => UDP + Diglucosyl-1,2 distearoylglycerol  (cytosol)

265. stearoyl-lipoteichoic acid synthesis (n=24), linked, unsubstituted (rxn10291_c), EC 2.7.8.12
   24 CDPglycerol + Diglucosyl-1,2 distearoylglycerol => 24 CMP + 24 H+ + Stearoyllipoteichoic acid (n=24), linked, unsubstituted  (cytosol)

266. stearoyl-lipoteichoic acid synthesis (n=24), linked, glucose substituted (rxn10300_c), EC 2.4.1.52
   24 UDP-glucose + Stearoyllipoteichoic acid (n=24), linked, unsubstituted <=> 24 UDP + Stearoyllipoteichoic acid (n=24), linked, glucose substituted  (cytosol)
   Genes: 47715_._330_._peg_._1688 or 47715_._330_._peg_._3039 or 47715_._330_._peg_._3040 or 47715_._330_._peg_._3121 or 47715_._330_._peg_._3122

267. stearoyl-lipoteichoic acid synthesis (n=24), unlinked, D-alanine substituted (rxn10318_c)
   24 ATP + 24 D-Alanine + Stearoyllipoteichoic acid (n=24), linked, unsubstituted => 24 PPi + 24 AMP + 48 H+ + Stearoyllipoteichoic acid (n=24), linked, D-alanine substituted  (cytosol)
   Genes: 47715_._330_._peg_._252

268. stearoyl-lipoteichoic acid synthesis (n=24), linked, N-acetylglucosamine substituted (rxn10309_c), EC 2.7.8.-
   24 UDP-N-acetylglucosamine + Stearoyllipoteichoic acid (n=24), linked, unsubstituted => 24 UDP + Stearoyllipoteichoic acid (n=24), linked, N-acetyl-D-glucosamine  (cytosol)

269. CDP-glycerol:poly(glycerophosphate) glycerophosphotransferase (rxn10192_c), EC 2.7.8.12
   45 CDPglycerol + N-Acetyl-beta-D-mannosaminyl-1,4-N-acetyl-D- glucosaminyldiphosphoundecaprenol => 45 CMP + 45 H+ + Prenol-45n teichoic acid  (cytosol)

270. Poly(glycerol-phosphate) alpha-glucosyltransferase (rxn10193_c), EC 2.4.1.52
   45 UDP-glucose + Prenol-45n teichoic acid <=> 45 UDP + Prenol-45n teichoic acid-glucose substituted  (cytosol)
   Genes: 47715_._330_._peg_._1688 or 47715_._330_._peg_._3039 or 47715_._330_._peg_._3040 or 47715_._330_._peg_._3121 or 47715_._330_._peg_._3122

271. D-alanine-poly(phosphoribitol) ligase (rxn10191_c), EC 6.1.1.13
   45 ATP + 45 D-Alanine + Prenol-45n teichoic acid => 45 PPi + 45 AMP + 90 H+ + Prenol-45n teichoic acid-alanine substituted  (cytosol)
   Genes: 47715_._330_._peg_._249 and 47715_._330_._peg_._250 and 47715_._330_._peg_._252

272. Lysophospholipase L1 (2-acylglycerophosphoglycerol, n-C18:0) (periplasm) (rxn08815_c), EC 3.1.1.5
   H+ + ocdca + Glycerophosphoglycerol => H2O + 1-Acyl-sn-glycero-3-phosphoglycerol octadecanoyl  (cytosol)

273. Phospholipase A2 (phosphatidylglycerol, n-C18:0) (periplasm) (rxn09163_c), EC 3.1.1.4
   H+ + ocdca + 1-Acyl-sn-glycero-3-phosphoglycerol octadecanoyl => H2O + Phosphatidylglycerol dioctadecanoyl  (cytosol)

274. stearoyl-cardiolipin synthase (rxn10336_c)
   2 Phosphatidylglycerol dioctadecanoyl => Glycerol + Stearoylcardiolipin (B. subtilis)  (cytosol)

275. isoheptadecanoyl-UDP-glucosyltransferase (monoglucosyl) (rxn10283_c)
   UDP-glucose + 1,2-Diisoheptadecanoyl-sn-glycerol => UDP + Monoglucosyl-1,2 diisoheptadecanoylglycerol  (cytosol)

276. isoheptadecanoyl-UDP-glucosyltransferase (diglucosyl) (rxn10274_c)
   UDP-glucose + Monoglucosyl-1,2 diisoheptadecanoylglycerol => UDP + Diglucosyl-1,2 diisoheptadecanoylglycerol  (cytosol)

277. isoheptadecanoyl-lipoteichoic acid synthesis (n=24), linked, unsubstituted (rxn10292_c), EC 2.7.8.12
   24 CDPglycerol + Diglucosyl-1,2 diisoheptadecanoylglycerol => 24 CMP + 24 H+ + Isoheptadecanoyllipoteichoic acid (n=24), linked, unsubstituted  (cytosol)

278. isoheptadecanoyl-lipoteichoic acid synthesis (n=24), linked, glucose substituted (rxn10301_c), EC 2.4.1.52
   24 UDP-glucose + Isoheptadecanoyllipoteichoic acid (n=24), linked, unsubstituted <=> 24 UDP + Isoheptadecanoyllipoteichoic acid (n=24), linked, glucose substituted  (cytosol)
   Genes: 47715_._330_._peg_._1688 or 47715_._330_._peg_._3039 or 47715_._330_._peg_._3040 or 47715_._330_._peg_._3121 or 47715_._330_._peg_._3122

279. isoheptadecanoyl-lipoteichoic acid synthesis (n=24), unlinked, D-alanine substituted (rxn10319_c)
   24 ATP + 24 D-Alanine + Isoheptadecanoyllipoteichoic acid (n=24), linked, unsubstituted => 24 PPi + 24 AMP + 48 H+ + Isoheptadecanoyllipoteichoic acid (n=24), linked, D-alanine substituted  (cytosol)
   Genes: 47715_._330_._peg_._252

280. isoheptadecanoyl-lipoteichoic acid synthesis (n=24), linked, N-acetylglucosamine substituted (rxn10310_c), EC 2.7.8.-
   24 UDP-N-acetylglucosamine + Isoheptadecanoyllipoteichoic acid (n=24), linked, unsubstituted => 24 UDP + Isoheptadecanoyllipoteichoic acid (n=24), linked, N-acetyl-D-glucosamine  (cytosol)

281. anteisoheptadecanoyl-UDP-glucosyltransferase (monoglucosyl) (rxn10284_c)
   UDP-glucose + 1,2-Dianteisoheptadecanoyl-sn-glycerol => UDP + Monoglucosyl-1,2 dianteisoheptadecanoylglycerol  (cytosol)

282. anteisoheptadecanoyl-UDP-glucosyltransferase (diglucosyl) (rxn10275_c)
   UDP-glucose + Monoglucosyl-1,2 dianteisoheptadecanoylglycerol => UDP + Diglucosyl-1,2 dianteisoheptadecanoylglycerol  (cytosol)

283. anteisoheptadecanoyl-lipoteichoic acid synthesis (n=24), linked, unsubstituted (rxn10293_c), EC 2.7.8.12
   24 CDPglycerol + Diglucosyl-1,2 dianteisoheptadecanoylglycerol => 24 CMP + 24 H+ + Anteisoheptadecanoyllipoteichoic acid (n=24), linked, unsubstituted  (cytosol)

284. anteisoheptadecanoyl-lipoteichoic acid synthesis (n=24), linked, glucose substituted (rxn10302_c), EC 2.4.1.52
   24 UDP-glucose + Anteisoheptadecanoyllipoteichoic acid (n=24), linked, unsubstituted <=> 24 UDP + Anteisoheptadecanoyllipoteichoic acid (n=24), linked, glucose substituted  (cytosol)
   Genes: 47715_._330_._peg_._1688 or 47715_._330_._peg_._3039 or 47715_._330_._peg_._3040 or 47715_._330_._peg_._3121 or 47715_._330_._peg_._3122

285. anteisoheptadecanoyl-lipoteichoic acid synthesis (n=24), unlinked, D-alanine substituted (rxn10320_c)
   24 ATP + 24 D-Alanine + Anteisoheptadecanoyllipoteichoic acid (n=24), linked, unsubstituted => 24 PPi + 24 AMP + 48 H+ + Anteisoheptadecanoyllipoteichoic acid (n=24), linked, D-alanine substituted  (cytosol)
   Genes: 47715_._330_._peg_._252

286. anteisoheptadecanoyl-lipoteichoic acid synthesis (n=24), linked, N-acetylglucosamine substituted (rxn10311_c), EC 2.7.8.-
   24 UDP-N-acetylglucosamine + Anteisoheptadecanoyllipoteichoic acid (n=24), linked, unsubstituted => 24 UDP + Anteisoheptadecanoyllipoteichoic acid (n=24), linked, N-acetyl-D-glucosamine  (cytosol)

287. 2-octaprenylphenol hydroxylase (rxn12225_c)
   O2 + 2 2-Octaprenylphenol => 2 2-Octaprenyl-6-hydroxyphenol  (cytosol)

288. 2-octaprenyl-6-methoxyphenol hydroxylase (rxn12224_c)
   O2 + 2-Octaprenyl-6-methoxyphenol => H2O + 2-Octaprenyl-6-methoxy-1,4-benzoquinone  (cytosol)

289. TECA4S (rxn10197_c)
   H2O + 30 UDP-glucose + 30 UDP-N-acetyl-D-galactosamine => 30 UDP + 30 H+ + 30 UMP + tcam  (cytosol)

290. Lysophospholipase L2 (2-acylglycerophosphoethanolamine, n-C18:0) (rxn08843_c), EC 3.1.1.5
   H+ + Glycerophosphoethanolamine + ocdca => H2O + 2-Acyl-sn-glycero-3-phosphoethanolamine (n-C18:0)  (cytosol)

291. Phospholipase A1 (phosphatidylethanolamine, n-C18:0) (periplasm) (rxn09135_c), EC 3.1.1.32
   H+ + ocdca + 2-Acyl-sn-glycero-3-phosphoethanolamine (n-C18:0) => H2O + phosphatidylethanolamine dioctadecanoyl  (cytosol)

292. Adenosine 3',5'-bisphosphate 3'-phosphohydrolase (rxn00137_c), EC 3.1.3.7
   H2O + Adenosine 3-5-bisphosphate => Phosphate + AMP  (cytosol)

293. Methyltransferase (rxn11944_c), EC 2.1.1.-
   S-Adenosyl-L-methionine + Tetrahydropteroyltri-L-glutamate => S-Adenosyl-homocysteine + H+ + 5-Methyltetrahydropteroyltri-L-glutamate  (cytosol)
   Genes: 47715_._330_._peg_._64

294. S-adenosylmethione:2-demthylmenaquinone methyltransferase (menaquinone 7) (rxn13661_c)
   S-Adenosyl-homocysteine + H+ + Menaquinone 7 => S-Adenosyl-L-methionine + 2dmmq7  (cytosol)

295. 1,4-dihydroxy-2-naphthoate octaprenyltransferase (rxn05267_c)
   NADH + CO2 + PPi + H+ + 2dmmq7 => NAD + 1-4-Dihydroxy-2-naphthoate + all-trans-Heptaprenyl diphosphate  (cytosol)

296. biotin-carboxyl-carrier-protein:carbon-dioxide ligase (ADP-forming) (rxn06672_c), EC 6.3.4.14
   ATP + H2CO3 + Holo-[carboxylase] <=> ADP + Phosphate + H+ + Carboxybiotin-carboxyl-carrier protein  (cytosol)
   Genes: 47715_._330_._peg_._1764 and 47715_._330_._peg_._1766

297. Acetyl-CoA:carbon-dioxide ligase (ADP-forming) (rxn06673_c), EC 6.4.1.2
   Acetyl-CoA + Carboxybiotin-carboxyl-carrier protein => Malonyl-CoA + Holo-[carboxylase]  (cytosol)
   Genes: 47715_._330_._peg_._1762 and 47715_._330_._peg_._1763

298. glycogen synthase (ADPGlc) (rxn08615_c), EC 2.4.1.21
   ADPglucose + glycogen(n-1) <=> ADP + Glycogen  (cytosol)
   Genes: 47715_._330_._peg_._1304

299. 1,4-alpha-glucan-branching enzyme (rxn05740_c)
   Phosphate + Glycogen <=> Glucose-1-phosphate + glycogen(n-1)  (cytosol)
   Genes: 47715_._330_._peg_._1303